One subsystem of AGORA2 Clostridiaceae nov ERR2221383, a genome-scale metabolic model of Clostridiaceae nov ERR2221383, version 2.01: 4 reactions and 9 genes.

- 3 Oxidized ferredoxin + 3 H2O + Hydrogen sulfide <=> 3 Reduced ferredoxin + 2 H+ + Sulfite in the cytosol. Sulfite reductase (ferredoxin) (EC 1.8.7.1), encoded by ERR2221383.contigs.RAST.CDS.1916 or ERR2221383.contigs.RAST.CDS.1619 or ERR2221383.contigs.RAST.CDS.1226.
- AMP + FAD + 2 H+ + Sulfite <=> 5-adenylyl sulfate(2-) + FADH2 in the cytosol. AMP,sulfite:(FAD) oxidoreductase (EC 1.8.99.2), encoded by ERR2221383.contigs.RAST.CDS.2790 and ERR2221383.contigs.RAST.CDS.2791.
- ATP + GTP + H2O + sulfate => 5-adenylyl sulfate(2-) + GDP + phosphate + Diphosphate in the cytosol. Sulfate adenyltransferase (EC 2.7.7.4), encoded by ERR2221383.contigs.RAST.CDS.2795 and ERR2221383.contigs.RAST.CDS.2796.
- H+ + NADPH + Oxidized thioredoxin <=> NADP+ + Reduced thioredoxin in the cytosol. Thioredoxin reductase (EC 1.8.1.9), encoded by ERR2221383.contigs.RAST.CDS.1893 or ERR2221383.contigs.RAST.CDS.3139.

Genes: ERR2221383.contigs.RAST.CDS.2790, ERR2221383.contigs.RAST.CDS.2791, ERR2221383.contigs.RAST.CDS.1916, ERR2221383.contigs.RAST.CDS.1619, ERR2221383.contigs.RAST.CDS.1226, ERR2221383.contigs.RAST.CDS.2795, ERR2221383.contigs.RAST.CDS.2796, ERR2221383.contigs.RAST.CDS.1893, ERR2221383.contigs.RAST.CDS.3139

Subsystem: Sulfur metabolism